Fatty acid elongation in an organism or community that the file does not name
Subsystem of TBepi149 (celawson87/reverseEcology), a genome-scale metabolic model of an organism or community that the file does not name. It holds 18 reactions and 3 genes.
The model file names no subsystems; reactions are grouped by the subsystem or pathway that their identifiers have in BiGG, VMH, KEGG or MetaCyc, so a group may be only a fragment of its pathway.

- (S)-3-Hydroxytetradecanoyl-CoA <-> H2O + (2E)-Tetradecenoyl-CoA in the cytosol. (S)-3-Hydroxytetradecanoyl-CoA hydro-lyase (EC 4.2.1.17, 4.2.1.74), encoded by TBepi149_CDS_1602.
- Acetyl-CoA + Lauroyl-CoA <-> CoA + 3-Oxotetradecanoyl-CoA in the cytosol. Lauroyl-CoA:acetyl-CoA C-acyltransferase (EC 2.3.1.16), encoded by TBepi149_CDS_1374.
- NAD + (S)-3-Hydroxytetradecanoyl-CoA <-> NADH + H+ + 3-Oxotetradecanoyl-CoA in the cytosol. (S)-3-Hydroxytetradecanoyl-CoA:NAD+ oxidoreductase (EC 1.1.1.211, 1.1.1.35), encoded by unknown gene and TBepi149_CDS_1532.
- NAD + (S)-Hydroxydecanoyl-CoA <-> NADH + H+ + 3-Oxodecanoyl-CoA in the cytosol. (S)-Hydroxydecanoyl-CoA:NAD+ oxidoreductase (EC 1.1.1.211, 1.1.1.35), encoded by unknown gene and TBepi149_CDS_1532.
- Acetyl-CoA + Octanoyl-CoA <-> CoA + 3-Oxodecanoyl-CoA in the cytosol. Octanoyl-CoA:acetyl-CoA C-acyltransferase (EC 2.3.1.16), encoded by TBepi149_CDS_1374.
- (S)-Hydroxydecanoyl-CoA <-> H2O + (2E)-Decenoyl-CoA in the cytosol. (S)-Hydroxydecanoyl-CoA hydro-lyase (EC 4.2.1.17, 4.2.1.74), encoded by TBepi149_CDS_1602.
- (S)-3-Hydroxydodecanoyl-CoA <-> H2O + (2E)-Dodecenoyl-CoA in the cytosol. (S)-3-Hydroxydodecanoyl-CoA hydro-lyase (EC 4.2.1.17, 4.2.1.74), encoded by TBepi149_CDS_1602.
- Acetyl-CoA + Hexanoyl-CoA <-> CoA + 3-Oxooctanoyl-CoA in the cytosol. Hexanoyl-CoA:acetyl-CoA C-acyltransferase (EC 2.3.1.16), encoded by TBepi149_CDS_1374.
- NAD + (S)-Hydroxyoctanoyl-CoA <-> NADH + H+ + 3-Oxooctanoyl-CoA in the cytosol. (S)-Hydroxyoctanoyl-CoA:NAD+ oxidoreductase (EC 1.1.1.211, 1.1.1.35), encoded by unknown gene and TBepi149_CDS_1532.
- NAD + (S)-3-Hydroxyhexadecanoyl-CoA <-> NADH + H+ + 3-Oxopalmitoyl-CoA in the cytosol. (S)-3-Hydroxyhexadecanoyl-CoA:NAD+ oxidoreductase (EC 1.1.1.211, 1.1.1.35), encoded by unknown gene and TBepi149_CDS_1532.
- Acetyl-CoA + Myristoyl-CoA <-> CoA + 3-Oxopalmitoyl-CoA in the cytosol. myristoyl-CoA:acetylCoA C-myristoyltransferase (EC 2.3.1.155, 2.3.1.16), encoded by TBepi149_CDS_1374.
- NAD + (S)-3-Hydroxydodecanoyl-CoA <-> NADH + H+ + 3-Oxododecanoyl-CoA in the cytosol. (S)-3-Hydroxydodecanoyl-CoA:NAD+ oxidoreductase (EC 1.1.1.211, 1.1.1.35), encoded by unknown gene and TBepi149_CDS_1532.
- Acetyl-CoA + Decanoyl-CoA <-> CoA + 3-Oxododecanoyl-CoA in the cytosol. Decanoyl-CoA:acetyl-CoA C-acyltransferase (EC 2.3.1.16), encoded by TBepi149_CDS_1374.
- (S)-Hydroxyhexanoyl-CoA <-> H2O + (2E)-Hexenoyl-CoA in the cytosol. (S)-Hydroxyhexanoyl-CoA hydro-lyase (EC 4.2.1.-, 4.2.1.17, 4.2.1.74), encoded by TBepi149_CDS_1602.
- Acetyl-CoA + Butyryl-CoA <-> CoA + 3-Oxohexanoyl-CoA in the cytosol. Acetyl-CoA:acetyl-CoA C-acetyltransferase (EC 2.3.1.16, 2.3.1.9), encoded by TBepi149_CDS_1374 or TBepi149_CDS_1374.
- NAD + (S)-Hydroxyhexanoyl-CoA <-> NADH + H+ + 3-Oxohexanoyl-CoA in the cytosol. (S)-Hydroxyhexanoyl-CoA:NAD+ oxidoreductase (EC 1.1.1.211, 1.1.1.35), encoded by unknown gene and TBepi149_CDS_1532.
- (S)-3-Hydroxyhexadecanoyl-CoA <-> H2O + (2E)-Hexadecenoyl-CoA in the cytosol. (S)-3-Hydroxyhexadecanoyl-CoA hydro-lyase (EC 4.2.1.17, 4.2.1.74), encoded by TBepi149_CDS_1602.
- (S)-Hydroxyoctanoyl-CoA <-> H2O + (2E)-Octenoyl-CoA in the cytosol. (S)-Hydroxyoctanoyl-CoA hydro-lyase (EC 4.2.1.17, 4.2.1.74), encoded by TBepi149_CDS_1602.

Genes: TBepi149_CDS_1602, TBepi149_CDS_1374, TBepi149_CDS_1532